Pathway: Citrate cycle (TCA cycle) - Acetobacter pasteurianus IFO 3283-26
KEGG pathway apx00020
Organism: Acetobacter pasteurianus IFO 3283-26 (Prokaryotes > Bacteria > Alphaproteobacteria > Acetobacter)
Derived from the reference map by orthology, which does not show that the pathway is active here.
Only part of this genome's gene assignments is listed here.
Class: Metabolism > Carbohydrate metabolism

The citrate cycle (TCA cycle, Krebs cycle) is an important aerobic pathway for the final steps of the oxidation of carbohydrates and fatty acids. The cycle starts with acetyl-CoA, the activated form of acetate, derived from glycolysis and pyruvate oxidation for carbohydrates and from beta oxidation of fatty acids. The two-carbon acetyl group in acetyl-CoA is transferred to the four-carbon compound of oxaloacetate to form the six-carbon compound of citrate. In a series of reactions two carbons in citrate are oxidized to CO2 and the reaction pathway supplies NADH for use in the oxidative phosphorylation and other metabolic processes. The pathway also supplies important precursor metabolites including 2-oxoglutarate. At the end of the cycle the remaining four-carbon part is transformed back to oxaloacetate. According to the genome sequence data, many organisms seem to lack genes for the full cycle, but contain genes for specific segments.

## Citrate cycle, second carbon oxidation, 2-oxoglutarate => oxaloacetate (module M00011, complete in this genome)
Step 1: 2-Oxoglutarate + Enzyme N6-(lipoyl)lysine => [Dihydrolipoyllysine-residue succinyltransferase] S-succinyldihydrolipoyllysine. 2-Oxoglutarate + Thiamin diphosphate <=> 3-Carboxy-1-hydroxypropyl-ThPP + CO2 (R00621, EC 1.2.4.2). Catalysed by 2-oxoglutarate dehydrogenase E1 component: APA26_07660. Then: 3-Carboxy-1-hydroxypropyl-ThPP + Enzyme N6-(lipoyl)lysine <=> [Dihydrolipoyllysine-residue succinyltransferase] S-succinyldihydrolipoyllysine + Thiamin diphosphate (R03316, EC 1.2.4.2). Catalysed by 2-oxoglutarate dehydrogenase E1 component: APA26_07660. Alternatively: 2-Oxoglutarate + Enzyme N6-(lipoyl)lysine <=> [Dihydrolipoyllysine-residue succinyltransferase] S-succinyldihydrolipoyllysine + CO2 (R01700, EC 1.2.4.2). Catalysed by 2-oxoglutarate dehydrogenase E1 component: APA26_07660.
Step 2: [Dihydrolipoyllysine-residue succinyltransferase] S-succinyldihydrolipoyllysine <=> Succinyl-CoA + Enzyme N6-(dihydrolipoyl)lysine. Succinyl-CoA + Enzyme N6-(dihydrolipoyl)lysine <=> CoA + [Dihydrolipoyllysine-residue succinyltransferase] S-succinyldihydrolipoyllysine (R02570, EC 2.3.1.61). Catalysed by 2-oxoglutarate dehydrogenase E2 component (dihydrolipoamide succinyltransferase): APA26_07670.
Step 3: Enzyme N6-(dihydrolipoyl)lysine <=> Enzyme N6-(lipoyl)lysine. Enzyme N6-(dihydrolipoyl)lysine + NAD+ <=> Enzyme N6-(lipoyl)lysine + NADH + H+ (R07618, EC 1.8.1.4). Catalysed by dihydrolipoyl dehydrogenase: APA26_07680, APA26_12150.
Step 4: Succinyl-CoA <=> Succinate. Succinyl-CoA + Acetate <=> Acetyl-CoA + Succinate (R10343, EC 2.8.3.18). Catalysed by succinyl-CoA:acetate CoA-transferase: APA26_10710.
Step 5: Succinate <=> Fumarate. Quinone + Succinate <=> Hydroquinone + Fumarate (R02164, EC 1.3.5.1). Catalysed by succinate dehydrogenase flavoprotein subunit: APA26_00330; succinate dehydrogenase iron-sulfur subunit: APA26_00340.
Step 6: Fumarate <=> (S)-Malate. (S)-Malate <=> Fumarate + H2O (R01082, EC 4.2.1.2). Catalysed by fumarate hydratase, class I: APA26_24940; fumarate hydratase, class II: APA26_14580.
Step 7: (S)-Malate => Oxaloacetate. (S)-Malate + Quinone <=> Oxaloacetate + Hydroquinone (R00361, EC 1.1.5.4). Catalysed by malate dehydrogenase (quinone): APA26_11550.

## Citrate cycle, first carbon oxidation, oxaloacetate => 2-oxoglutarate (module M00010, complete in this genome)
Step 1: Oxaloacetate + Acetyl-CoA <=> Citrate. Citrate + CoA <=> Acetyl-CoA + H2O + Oxaloacetate (R00351, EC 2.3.3.1, 2.3.3.5). Catalysed by citrate synthase: APA26_10670; 2-methylcitrate synthase: APA26_03600.
Step 2: Citrate <=> Isocitrate. Citrate <=> cis-Aconitate + H2O (R01325, EC 4.2.1.3). Catalysed by aconitate hydratase: APA26_25120. Then: Isocitrate <=> cis-Aconitate + H2O (R01900, EC 4.2.1.3). Catalysed by aconitate hydratase: APA26_25120. Alternatively: Citrate <=> Isocitrate (R01324, EC 4.2.1.3). Catalysed by aconitate hydratase: APA26_25120.
Step 3: Isocitrate => 2-Oxoglutarate. Isocitrate + NADP+ <=> Oxalosuccinate + NADPH + H+ (R01899, EC 1.1.1.42). Catalysed by isocitrate dehydrogenase: APA26_06250. Then: Oxalosuccinate <=> 2-Oxoglutarate + CO2 (R00268, EC 1.1.1.42). Catalysed by isocitrate dehydrogenase: APA26_06250. Alternatively: Isocitrate + NADP+ <=> 2-Oxoglutarate + CO2 + NADPH + H+ (R00267, EC 1.1.1.42). Catalysed by isocitrate dehydrogenase: APA26_06250. Alternatively: Isocitrate + NAD+ <=> 2-Oxoglutarate + CO2 + NADH + H+ (R00709, EC 1.1.1.41). Catalysed by isocitrate dehydrogenase (NAD+): APA26_10420.

## Pyruvate oxidation, pyruvate => acetyl-CoA (module M00307, complete in this genome)
Step 1: Pyruvate + Thiamin diphosphate => 2-(alpha-Hydroxyethyl)thiamine diphosphate. Pyruvate + Thiamin diphosphate <=> 2-(alpha-Hydroxyethyl)thiamine diphosphate + CO2 (R00014, EC 1.2.4.1). Catalysed by pyruvate dehydrogenase E1 component subunit alpha: APA26_12180; pyruvate dehydrogenase E1 component subunit beta: APA26_12170.
Step 2: 2-(alpha-Hydroxyethyl)thiamine diphosphate + Enzyme N6-(lipoyl)lysine <=> [Dihydrolipoyllysine-residue acetyltransferase] S-acetyldihydrolipoyllysine + Thiamin diphosphate (R03270, EC 1.2.4.1). Catalysed by pyruvate dehydrogenase E1 component subunit alpha: APA26_12180; pyruvate dehydrogenase E1 component subunit beta: APA26_12170.
Step 3: [Dihydrolipoyllysine-residue acetyltransferase] S-acetyldihydrolipoyllysine <=> Acetyl-CoA + Enzyme N6-(dihydrolipoyl)lysine. Acetyl-CoA + Enzyme N6-(dihydrolipoyl)lysine <=> CoA + [Dihydrolipoyllysine-residue acetyltransferase] S-acetyldihydrolipoyllysine (R02569, EC 2.3.1.12). Catalysed by pyruvate dehydrogenase E2 component (dihydrolipoyllysine-residue acetyltransferase): APA26_05960, APA26_12160.
- Alternative to steps 1-3: Pyruvate => Acetyl-CoA. Pyruvate + CoA + NAD+ <=> Acetyl-CoA + CO2 + NADH + H+ (R00209, EC 1.2.1.104). Catalysed by pyruvate dehydrogenase E1 component subunit alpha: APA26_12180; pyruvate dehydrogenase E1 component subunit beta: APA26_12170; dihydrolipoyl dehydrogenase: APA26_07680, APA26_12150; pyruvate dehydrogenase E2 component (dihydrolipoyllysine-residue acetyltransferase): APA26_05960, APA26_12160. Alternatively: 2 Reduced ferredoxin + Acetyl-CoA + CO2 + 2 H+ <=> 2 Oxidized ferredoxin + Pyruvate + CoA (R01196, EC 1.2.7.1). Catalysed by pyruvate-ferredoxin/flavodoxin oxidoreductase: APA26_14730. Alternatively: Pyruvate + CoA + Oxidized flavodoxin <=> Acetyl-CoA + CO2 + Reduced flavodoxin (R10866, EC 1.2.8.1). Catalysed by pyruvate-ferredoxin/flavodoxin oxidoreductase: APA26_14730.
Step 4: Enzyme N6-(dihydrolipoyl)lysine <=> Enzyme N6-(lipoyl)lysine. Reaction R07618 (APA26_07680, APA26_12150), as in step 3 of module M00011.

## Modules complete in this genome
- Citrate cycle, first carbon oxidation, oxaloacetate => 2-oxoglutarate (M00010)
- Citrate cycle, second carbon oxidation, 2-oxoglutarate => oxaloacetate (M00011)
- Pyruvate oxidation, pyruvate => acetyl-CoA (M00307)
- Methylcitrate cycle (M00982)
